One subsystem of Gut microbiome atlas model msp_0054, a genome-scale metabolic model of Bacteroides nordii (metagenomic species pangenome msp_0054): 14 reactions.
The model file names no subsystems; reactions are grouped by the subsystem or pathway that their identifiers have in BiGG, VMH, KEGG or MetaCyc, so a group may be only a fragment of its pathway.

1. 2-Dehydro-3-deoxy-D-octonate-8-phosphate, EC 2.5.1.55, 4.1.2.16
   H2O + Phosphoenolpyruvate + D-Arabinose5-phosphate → Phosphate + H+ + 3-Deoxy-D-manno-octulosonate8-phosphate  (cytosol)

2. 3-Deoxy-D-manno-octulosonate-8-phosphate 8-phosphohydrolase, EC 3.1.3.45
   H2O + 3-Deoxy-D-manno-octulosonate8-phosphate → Phosphate + H+ + KDO  (cytosol)

3. CTP:3-deoxy-D-manno-octulosonate cytidylyltransferase, EC 2.7.7.38
   CTP + KDO → PPi + CMP-KDO  (cytosol)

4. 3-deoxy-D-manno-octulosonic acid transferase, EC 2.-.-.-
   CMP-KDO + Lipid IV(A) ⇌ CMP + KDO-lipid IV(A)  (cytosol)

5. 3-deoxy-D-manno-octulosonic acid transferase, EC 2.-.-.-
   CMP-KDO + KDO-lipid IV(A) ⇌ CMP + kdo2-lipid iva  (cytosol)

6. Endotoxin Synthesis (lauroyl transferase), EC 2.3.1.-
   kdo2-lipid iva + Dodecanoyl-ACP → Lauroyl-KDO2-lipid IV(A) + ACP  (cytosol)

7. sedoheptulose 7-phosphate isomerase, EC 5.-.-.-
   Sedoheptulose7-phosphate ⇌ D-Glycero-D-manno-heptose7-phosphate  (cytosol)

8. D-glycero-D-manno-heptose 1,7-bisphosphate phosphatase, EC 3.1.-.-
   H2O + D-Glycero-D-manno-heptose1-7-bisphosphate → Phosphate + H+ + D-Glycero-D-manno-heptose1-phosphate  (cytosol)

9. (R)-3-Hydroxytetradecanoly-[acyl-carrier-protein]:UDP-N-acetyl-, EC 2.3.1.129
   UDP-N-acetylglucosamine + HMA → UDP-3-O-(beta-hydroxymyristoyl)-N-acetylglucosamine + ACP  (cytosol)

10. UDP-3-O-acetylglucosamine deacetylase, EC 3.5.1.-
   H2O + UDP-3-O-(beta-hydroxymyristoyl)-N-acetylglucosamine → Acetate + UDP-3-O-(beta-hydroxymyristoyl)-D-glucosamine  (cytosol)

11. UDP-3-O-(3-hydroxymyristoyl)glucosamine acyltransferase, EC 2.3.1.-
   UDP-3-O-(beta-hydroxymyristoyl)-D-glucosamine + HMA → H+ + UDP-2,3-bis(3-hydroxytetradecanoyl)glucosamine + ACP  (cytosol)

12. UDP-2,3-bis(3-hydroxytetradecanoyl)glucosamine diphosphatase, EC 3.6.1.-
   H2O + UDP-2,3-bis(3-hydroxytetradecanoyl)glucosamine → UMP + Lipid X  (cytosol)

13. UDP-2,3-bis(3-hydroxytetradecanoyl)-beta-D-glucosamine:2,3-bis-(3-, EC 2.4.1.182
   UDP-2,3-bis(3-hydroxytetradecanoyl)glucosamine + Lipid X ⇌ UDP + Lipid A disaccharide  (cytosol)

14. ATP:2,3,2',3'-tetrakis(3-hydroxytetradecanoyl)-D-glucosaminyl-beta-, EC 2.7.1.130
   ATP + Lipid A disaccharide → ADP + Lipid IV(A)  (cytosol)

Subsystem: Lipopolysaccharide biosynthesis